Hyaluronan metabolism in Homo sapiens
Subsystem of Context-specific HBEC model from Recon3D via FASTCORE (MSBIDynamics/HMPV-Host-VBOF), a genome-scale metabolic model of Homo sapiens. It holds 5 reactions and 7 genes.

- H2O + Hyaluronan → D-Glucuronate + Hyaluronan Degradation Product 1 in the lysosome. Beta-Glucuronidase, Lysosomal (EC 3.2.1.31), encoded by GUSB or HYAL3. PMID 3468507, 3924735, 3987656.
- H2O + Hyaluronan Degradation Product 1 → N-Acetyl-D-Glucosamine + Hyaluronan Biosynthesis, Precursor 1 in the lysosome. Beta-N-Acetylhexosaminidase, Lysosomal (EC 3.2.1.52), encoded by (HEXA and HEXB) or HEXA or HEXB. PMID 10336991, 11707436, 12562784.
- 2 H2O + Hyaluronan Biosynthesis, Precursor 1 → N-Acetyl-D-Glucosamine + D-Glucuronate in the lysosome. Beta-Glucuronidase, Lysosomal (EC 3.2.1.31), encoded by GUSB. PMID 3468507, 3924735, 3987656.
- Uridine-5'-Diphosphate-N-Acetyl-Alpha-D-Glucosamine [cytoplasm] + Uridine-5'-Diphosphate-Glucuronate [cytoplasm] → 2 H+ [cytoplasm] + 2 Uridine Diphosphate [cytoplasm] + Hyaluronan Biosynthesis, Precursor 1 [extracellular]. Hyaluronan Synthase (EC 2.4.1.212), encoded by HAS3 or HAS1 or HAS3 or HAS2. PMID 12512858, 8651928, 8798477, 8798544, 9083017.
- Hyaluronan Biosynthesis, Precursor 1 [extracellular] + Uridine-5'-Diphosphate-N-Acetyl-Alpha-D-Glucosamine [cytoplasm] + Uridine-5'-Diphosphate-Glucuronate [cytoplasm] → 2 H+ [cytoplasm] + 2 Uridine Diphosphate [cytoplasm] + Hyaluronan [extracellular]. Hyaluronan Synthase (EC 2.4.1.212), encoded by HAS3 or HAS1 or HAS3 or HAS2. PMID 12512858, 8651928, 8798477, 8798544, 9083017.

Genes: GUSB, HYAL3, HAS3, HAS1, HAS2, HEXA, HEXB